One subsystem of AGORA2 Salmonella enterica subsp enterica serovar Agona str 34 H 09, a genome-scale metabolic model of Salmonella enterica subsp enterica serovar Agona str 34 H 09, version 2.01: 20 reactions and 29 genes.

reaction | equation | compartment | EC | gene rule | PMID
3, 4-Dihydroxyphenylethyleneglycol:NAD+ Oxidoreductase | 3,4-Dihydroxymandelaldehyde + H+ + NADH <=> 3,4-Dihydroxyphenylethyleneglycol + NAD+ | cytosol | 1.1.1.1 | SA34_RS27575 or WP_000864936.1 or SA34_RS18275 or WP_000152567.1 or SA34_RS19190 | -
3-Hydroxyphenylacetate,NADH:oxygen oxidoreductase (3-hydroxylating) | 3-Hydroxyphenylacetate + H+ + NADH + O2 => (3,4-dihydroxyphenyl)acetate + H2O + NAD+ | cytosol | 1.14.13.3 | SA34_RS19935 | -
3,4-dihydroxyphenylacetate 2,3-dioxygenase | (3,4-dihydroxyphenyl)acetate + O2 => 5-Carboxymethyl-2-hydroxymuconate semialdehyde + H+ | cytosol | 1.13.11.15 | (SA34_RS19955 or WP_000516978.1) or (WP_000516978.1 or SA34_RS19955) | -
4 carboxy 2 hydroxymuconate 6 semialdehyde dehydrogenase | 5-Carboxymethyl-2-hydroxymuconate semialdehyde + H2O + NAD+ => 5-Carboxymethyl-2-hydroxymuconate + 2 H+ + NADH | cytosol | 1.1.1.312 | SA34_RS19950 or WP_000723524.1 | -
5 carboxymethyl 2 hydroxymuconate delta isomerase | 5-Carboxymethyl-2-hydroxymuconate <=> 5-Carboxy-2-oxohept-3-enedioate | cytosol | 5.3.3.10 | SA34_RS19960 | -
5 carboxy 2 oxohept 3 enedioate decarboxylation | 5-Carboxy-2-oxohept-3-enedioate + H+ => 2-Hydroxyhepta-2-4-dienedioate + CO2 | cytosol | 4.1.1.68 | SA34_RS19945 | -
2-hydroxyhepta-2,4-diene-1,7-dioate isomerase | 2-Hydroxyhepta-2-4-dienedioate <=> 2-Oxohept-3-ene-1,7-dioate | cytosol | 4.1.1.68 | WP_000679210.1 or SA34_RS19945 | -
2-oxo-hept-3-ene-1,7-dioate hydratase | 2-Oxohept-3-ene-1,7-dioate + H2O => 2,4-Dihydroxyhept-2-enedioate | cytosol | 4.2.1.- | WP_000884794.1 or SA34_RS19965 | -
2,4-dihydroxyhept-2-ene-1,7-dioic acid aldolase | 2,4-Dihydroxyhept-2-enedioate => Pyruvate + Succinic semialdehyde | cytosol | 4.1.2.52 | SA34_RS19970 | -
Gentisate:oxygen 1,2-oxidoreductase (decyclizing) | 2,5-dihydroxybenzoate + O2 <=> H+ + Maleylpyruvate | cytosol | - | WP_001289857.1 or SA34_RS26560 | -
3-Maleylpyruvate cis-trans-isomerase | Maleylpyruvate <=> 3-Fumarylpyruvate | cytosol | - | WP_000861341.1 or WP_000969432.1 | -
Arogenate dehydrogenase (NAD+) | L-Arogenate + NAD+ <=> CO2 + NADH + L-tyrosine | cytosol | 1.3.1.43 | 1265641.3.81_10_23.peg | -
2-iminoacetate synthase | S-Adenosyl-L-methionine + NADPH + L-tyrosine <=> 5-Deoxyadenosine + H+ + Iminoglycine + L-methionine + NADP+ + p-Cresol | cytosol | - | 1265641.3.4736.peg | -
Tyrosine Transaminase | 2-Oxoglutarate + L-tyrosine <=> 3-(4-hydroxyphenyl)pyruvate + L-glutamate | cytosol | 2.6.1.1, 2.6.1.5, 2.6.1.57, 2.6.1.9 | 1265641.3.2787_21.peg or 1265641.3.3216_20.peg or 1265641.3.3462_16.peg | -
4-Hydroxyphenylpyruvate:oxygen oxidoreductase (decarboxylating) | 2 3-(4-hydroxyphenyl)pyruvate + O2 => 2 4-hydroxyphenylacetate + 2 CO2 | cytosol | - | WP_006684220.1 | -
4-hydroxyphenylacetate,nadh[c]:oxygen oxidoreductase (3-hydroxylating) | 4-hydroxyphenylacetate + H+ + NADH + O2 => (3,4-dihydroxyphenyl)acetate + H2O + NAD+ | cytosol | 1.14.13.3 | SA34_RS19935 | -
prephenate dehydrogenase | NAD+ + Prephenate => 3-(4-hydroxyphenyl)pyruvate + CO2 + NADH | cytosol | 1.3.1.12 | 1265641.3.81_10_23.peg | -
PrephenateNADP+ oxidoreductase(decarboxylating) | NADP+ + Prephenate => 3-(4-hydroxyphenyl)pyruvate + CO2 + NADPH | cytosol | 1.3.1.13 | SA34_RS07455 | -
ATP:[protein]-L-tyrosine O-phosphotransferase (receptor-type) | ATP + H+ + Protein tyrosine <=> Protein Tyrosine Phosphate + ADP | cytosol | - | WP_001145339.1 | -
Catechol O-Methyltransferase | S-Adenosyl-L-methionine + Tyramine => N-methyltyraminium + S-Adenosyl-L-homocysteine + H+ | cytosol | 2.1.1.6 | SA34_RS21375 | -

Subsystem: Tyrosine metabolism